Peptidoglycan biosynthesis in Firmicutes bacterium UBA1702 (metagenomic species pangenome msp_1415)
Subsystem of Gut microbiome atlas model msp_1415, a genome-scale metabolic model of Firmicutes bacterium UBA1702 (metagenomic species pangenome msp_1415). It holds 10 reactions.
The model file names no subsystems; reactions are grouped by the subsystem or pathway that their identifiers have in BiGG, VMH, KEGG or MetaCyc, so a group may be only a fragment of its pathway.

1. UDP-N-acetylmuramoyl-L-alanyl-D-glutamate:L-lysine ligase (rxn02009), EC 6.3.2.7
   ATP + L-Lysine + UDP-N-acetylmuramoyl-L-alanyl-D-glutamate → ADP + Phosphate + H+ + UDP-N-acetylmuramoyl-L-alanyl-D-glutamyl-L-lysine  (cytosol)

2. UDP-N-acetylmuramoyl-L-alanyl-D-glutamyl-L-lysine:alanyl-D-alanine (rxn03140), EC 6.3.2.10
   ATP + Ala-Ala + UDP-N-acetylmuramoyl-L-alanyl-D-glutamyl-L-lysine → ADP + Phosphate + H+ + UDP-N-acetylmuramoyl-L-alanyl-D-glutamyl-L-lysyl-D-alanyl-D-alanine  (cytosol)

3. UDP-N-acetylmuramoyl-L-alanyl-D-glutamate:L-lysine ligase (rxn02010), EC 6.3.2.7
   ATP + L-Lysine + UDP-N-acetylmuramoyl-L-alanyl-D-glutamate → ADP + Phosphate + H+ + UDP-N-acetylmuramoyl-L-alanyl-gamma-D-glutamyl-L-lysine  (cytosol)

4. UDP-N-acetylmuramoyl-L-alanyl-D-glutamyl-L-lysine:alanyl-D-alanine (rxn03141), EC 6.3.2.10
   ATP + Ala-Ala + UDP-N-acetylmuramoyl-L-alanyl-gamma-D-glutamyl-L-lysine → ADP + Phosphate + H+ + UDPMurAc(oyl-L-Ala-D-gamma-Glu-L-Lys-D-Ala-D-Ala)  (cytosol)

5. UDPMurAc(oyl-L-Ala-D-gamma-Glu-L-Lys-D-Ala-D-Ala):undecaprenyl- (rxn03903), EC 2.7.8.13
   Undecaprenylphosphate + UDPMurAc(oyl-L-Ala-D-gamma-Glu-L-Lys-D-Ala-D-Ala) ⇌ UMP + MurAc(oyl-L-Ala-D-gamma-Glu-L-Lys-D-Ala-D-Ala)-diphospho- undecaprenol  (cytosol)

6. UDPMurAc(oyl-L-Ala-D-gamma-Glu-L-Lys-D-Ala-D-Ala):undecaprenyl- (rxn03904), EC 2.7.8.13
   Undecaprenylphosphate + UDP-N-acetylmuramoyl-L-alanyl-D-glutamyl-6-carboxy-L-lysyl-D-alanyl- D-alanine ⇌ UMP + Undecaprenyl-diphospho-N-acetylmuramoyl-L-alanyl-D-glutamyl-meso-2-6-diaminopimeloyl-D-alanyl-D-alanine  (cytosol)

7. UDP-N-acetylglucosamine-N-acetylmuramyl-(pentapeptide)pyrophosphoryl-undecaprenol N-acetylglucosamine transferase (rxn03408), EC 2.4.1.227
   UDP-N-acetylglucosamine + Undecaprenyl-diphospho-N-acetylmuramoyl-L-alanyl-D-glutamyl-meso-2-6-diaminopimeloyl-D-alanyl-D-alanine ⇌ UDP + Undecaprenyl-diphospho-N-acetylmuramoyl--N-acetylglucosamine-L-ala-D-glu-meso-2-6-diaminopimeloyl-D-ala-D-ala  (cytosol)

8. UDP-N-acetylglucosamine-N-acetylmuramyl-(pentapeptide)pyrophosphoryl-undecaprenol N-acetylglucosamine transferase (rxn03933), EC 2.4.1.227
   UDP-N-acetylglucosamine + MurAc(oyl-L-Ala-D-gamma-Glu-L-Lys-D-Ala-D-Ala)-diphospho- undecaprenol ⇌ UDP + Undecaprenyl-diphospho-N-acetylmuramoyl-(N-acetylglucosamine)-L-alanyl-gamma-D-glutamyl-L-lysyl-D-alanyl-D-alanine  (cytosol)

9. Undecaprenyl-diphospho-N-acetylmuramoyl-(N-acetylglucosamine)- (rxn03407), EC 6.3.1.2
   ATP + NH3 + Undecaprenyl-diphospho-N-acetylmuramoyl-(N-acetylglucosamine)-L-alanyl-gamma-D-glutamyl-L-lysyl-D-alanyl-D-alanine → ADP + Phosphate + H+ + Undecaprenyl-diphospho-N-acetylmuramoyl-(N-acetylglucosamine)-L-alanyl-D-isoglutaminyl-L-lysyl-D-alanyl-D-alanine  (cytosol)

10. Undecaprenyl-diphosphate phosphohydrolase (rxn03901), EC 3.6.1.27
   H2O + Bactoprenyl diphosphate → Phosphate + H+ + Undecaprenylphosphate  (cytosol)